Selenocompound metabolism - Mannheimia haemolytica 89010807N lktA-
KEGG pathway mhay00450
Organism: Mannheimia haemolytica 89010807N lktA- (Prokaryotes > Bacteria > other Gammaproteobacteria > Mannheimia)
Derived from the reference map by orthology, which does not show that the pathway is active here.
Class: Metabolism > Metabolism of other amino acids

Reactions:
* Hydrogen selenide => Selenophosphoric acid. ATP + Hydrogen selenide + H2O <=> AMP + Selenophosphoric acid + Orthophosphate (R03595, EC 2.7.9.3). Catalysed by selenide, water dikinase: VK67_09995.
* L-Seryl-tRNA(Sec) + Selenophosphoric acid => L-Selenocysteinyl-tRNA(Sec). L-Seryl-tRNA(Sec) + Selenophosphoric acid <=> L-Selenocysteinyl-tRNA(Sec) + Orthophosphate (R08219, EC 2.9.1.1). Catalysed by L-seryl-tRNA(Ser) seleniumtransferase: VK67_00010.
* L-Selenocysteine => L-Selenocystathionine. O-Phosphorylhomoserine + L-Selenocysteine <=> L-Selenocystathionine + Orthophosphate (R04944, EC 2.5.1.48). Catalysed by cystathionine gamma-synthase: VK67_07055.
* L-Selenocystathionine => Selenohomocysteine. L-Selenocystathionine + H2O <=> Selenohomocysteine + Ammonia + Pyruvate (R04941, EC 4.4.1.13). Catalysed by cysteine-S-conjugate beta-lyase: VK67_09685.
* Selenohomocysteine => L-Selenomethionine. Selenohomocysteine + 5-Methyltetrahydropteroyltri-L-glutamate <=> L-Selenomethionine + Tetrahydropteroyltri-L-glutamate (R09365, EC 2.1.1.13, 2.1.1.14). Catalysed by 5-methyltetrahydrofolate--homocysteine methyltransferase: VK67_10590; 5-methyltetrahydropteroyltriglutamate--homocysteine methyltransferase: VK67_03205, VK67_09690.
* L-Selenomethionine => Selenomethionyl-tRNA(Met). ATP + L-Selenomethionine + tRNA(Met) <=> AMP + Diphosphate + Selenomethionyl-tRNA(Met) (R04773, EC 6.1.1.10). Catalysed by methionyl-tRNA synthetase: metG (VK67_09765).
* L-Selenocysteine => L-Selenocystathionine. O-Succinyl-L-homoserine + L-Selenocysteine <=> L-Selenocystathionine + Succinate (R04946, EC 2.5.1.48). Catalysed by cystathionine gamma-synthase: VK67_07055.
* Selenite => Hydrogen selenide. Hydrogen selenide + 3 NADP+ + 3 H2O <=> Selenite + 3 NADPH + 5 H+ (R03596, EC 1.8.1.9). Catalysed by thioredoxin reductase (NADPH): VK67_03535.
* Methylselenic acid => Methaneselenol. 2 NADPH + 2 H+ + Methylselenic acid <=> 2 NADP+ + 2 H2O + Methaneselenol (R09372, EC 1.8.1.9). Catalysed by thioredoxin reductase (NADPH): VK67_03535.
